. (ModelSEED/MicrobiomeNotebooks): Pentose and glucuronate interconversions
Organism: Intestinimonas butyriciproducens
9 reactions and 6 genes.
The model file names no subsystems; reactions are grouped by the subsystem or pathway that their identifiers have in BiGG, VMH, KEGG or MetaCyc, so a group may be only a fragment of its pathway.

- UTP + Glucose-1-phosphate => PPi + UDP-glucose in the cytosol. UTP:alpha-D-glucose-1-phosphate uridylyltransferase (EC 2.7.7.9), encoded by GDCFAC_03350.
- H2O + 2 NAD + UDP-glucose => 2 NADH + 3 H+ + UDPglucuronate in the cytosol. UDP-glucose:NAD+ 6-oxidoreductase (EC 1.1.1.22), no gene assigned.
- D-Galacturonate <=> D-Tagaturonate in the cytosol. D-Galacturonate aldose-ketose-isomerase (EC 5.3.1.12), encoded by GDCFAC_00995.
- NAD + D-Altronate <=> NADH + H+ + D-Tagaturonate in the cytosol. D-Altronate:NAD+ 3-oxidoreductase (EC 1.1.1.58), encoded by GDCFAC_00980.
- galacturonate <=> D-Tagaturonate in the cytosol. D-Galacturonate aldose-ketose-isomerase (EC 5.3.1.12), encoded by GDCFAC_00995.
- D-Altronate => H2O + 2-keto-3-deoxygluconate in the cytosol. D-altronate hydro-lyase (2-dehydro-3-deoxy-D-gluconate-forming) (EC 4.2.1.7), encoded by GDCFAC_00985.
- NAD + D-Mannonate <=> NADH + H+ + D-Fructuronate in the cytosol. D-Mannonate:NAD+ 5-oxidoreductase (EC 1.1.1.57), encoded by GDCFAC_01035.
- Glucuronate <=> D-Fructuronate in the cytosol. D-glucuronate aldose-ketose-isomerase (EC 5.3.1.12), encoded by GDCFAC_00995.
- D-Mannonate => H2O + 2-keto-3-deoxygluconate in the cytosol. D-mannonate hydro-lyase (EC 4.2.1.8), encoded by GDCFAC_01040.